Model specific in Yarrowia lipolytica
Subsystem of Genome-scale model of Yarrowia lipolytica W29 (yhong075-sketch/iyali26_gem), a genome-scale metabolic model of Yarrowia lipolytica. It holds 16 reactions.

- 5.6e-05 14-demethyllanosterol + 0.000125 ergosta-5,7,22,24(28)-tetraen-3beta-ol + 1.5e-05 zymosterol + 9.6e-05 episterol + 0.000114 fecosterol + 3.2e-05 lanosterol + 0.0056 ergosterol + 0.000417 complex sphingolipid + 0.001583 1-phosphatidyl-1D-myo-inositol + 0.000812 ergosterol ester + 0.000206 fatty acid + 0.00039 phosphatidyl-L-serine + 0.00288 phosphatidylcholine + 0.000697 phosphatidylethanolamine + 0.000781 triglyceride -> lipid in the cytoplasm. lipid pseudoreaction, no gene assigned. Closed in the default model.
- 0.00180976 H2O + 8.179e-06 L-glutamate + 1.52593e-06 L-methionine + 1.55645e-06 AMP + 1.09562e-07 dAMP + 1.55645e-06 GMP + 1.52593e-06 CMP + 1.08952e-05 L-alanine + 8.179e-06 L-glutamine + 0.00180976 ATP + 2.04475e-06 UMP + 5.24921e-06 L-aspartate + 9.91857e-06 L-glycine + 7.14137e-07 trehalose + 4.15054e-06 L-arginine_C6H14N4O2 + 5.24921e-06 L-asparagine + 7.75174e-06 L-serine + 1.30925e-06 L-cysteine + 7.41604e-08 dCMP + 7.41604e-08 dGMP + 1.09562e-07 dTMP + 1.58392e-05 glycogen + 2.2889e-06 L-histidine + 5.24921e-06 L-isoleucine + 3.93691e-06 L-proline + 6.01218e-06 L-threonine + 8.54523e-07 L-tryptophan + 7.62967e-06 L-leucine + 7.29396e-06 L-lysine_C6H14N2O2 + 3.47913e-06 L-phenylalanine + 2.74668e-08 riboflavin + 6.10373e-07 sulphate + 2.94505e-06 L-tyrosine + 7.8433e-06 L-valine + 3.47913e-05 (1-3)-beta-D-glucan + 2.50558e-05 mannan + 3.05187e-05 lipid -> 0.00179145 H+_p+1 + 0.00180976 phosphate + 0.00180976 ADP + 3.05187e-05 biomass in the cytoplasm. yeast 5 biomass pseudoreaction, no gene assigned.
- 1.1348 (1-6)-beta-D-glucan [endosome] + 59.276 H2O [cytoplasm] + 0.046 AMP [cytoplasm] + 0.0036 dAMP [cytoplasm] + 0.046 GMP [cytoplasm] + 0.0447 CMP [cytoplasm] + 59.276 ATP [cytoplasm] + 0.0599 UMP [cytoplasm] + 0.4588 Ala-tRNA(Ala) [cytoplasm] + 0.0234 trehalose [cytoplasm] + 0.1607 Arg-tRNA(Arg) [cytoplasm] + 0.1017 Asn-tRNA(Asn) [cytoplasm] + 0.2975 Asp-tRNA(Asp) [cytoplasm] + 0.0066 Cys-tRNA(Cys) [cytoplasm] + 0.0024 dCMP [cytoplasm] + 0.0024 dGMP [cytoplasm] + 0.0036 dTMP [cytoplasm] + 0.5185 glycogen [cytoplasm] + 0.1054 Gln-tRNA(Gln) [cytoplasm] + 0.3018 Glu-tRNA(Glu) [cytoplasm] + 0.2904 Gly-tRNA(Gly) [cytoplasm] + 0.0663 His-tRNA(His) [cytoplasm] + 0.1927 Ile-tRNA(Ile) [cytoplasm] + 0.2964 Leu-tRNA(Leu) [cytoplasm] + 0.2862 Lys-tRNA(Lys) [cytoplasm] + 0.0507 Met-tRNA(Met) [cytoplasm] + 0.1339 Phe-tRNA(Phe) [cytoplasm] + 0.1647 Pro-tRNA(Pro) [cytoplasm] + 0.00099 riboflavin [cytoplasm] + 0.1854 Ser-tRNA(Ser) [cytoplasm] + 0.02 sulphate [cytoplasm] + 0.1914 Thr-tRNA(Thr) [cytoplasm] + 0.0284 Trp-tRNA(Trp) [cytoplasm] + 0.102 Tyr-tRNA(Tyr) [cytoplasm] + 0.2646 Val-tRNA(Val) [cytoplasm] + 1.1348 (1-3)-beta-D-glucan [cytoplasm] + 0.8079 mannan [cytoplasm] + lipid [cytoplasm] -> 59.305 H+_p+1 [cytoplasm] + 58.7 phosphate [cytoplasm] + 59.276 ADP [cytoplasm] + 0.4588 tRNA(Ala) [cytoplasm] + 0.1607 tRNA(Arg) [cytoplasm] + 0.1017 tRNA(Asn) [cytoplasm] + 0.2975 tRNA(Asp) [cytoplasm] + 0.0066 tRNA(Cys) [cytoplasm] + 0.1054 tRNA(Gln) [cytoplasm] + 0.3018 tRNA(Glu) [cytoplasm] + 0.2904 tRNA(Gly) [cytoplasm] + 0.0663 tRNA(His) [cytoplasm] + 0.1927 tRNA(Ile) [cytoplasm] + 0.2964 tRNA(Leu) [cytoplasm] + 0.2862 tRNA(Lys) [cytoplasm] + 0.0507 tRNA(Met) [cytoplasm] + 0.1339 tRNA(Phe) [cytoplasm] + 0.1647 tRNA(Pro) [cytoplasm] + 0.1854 tRNA(Ser) [cytoplasm] + 0.1914 tRNA(Thr) [cytoplasm] + 0.0284 tRNA(Trp) [cytoplasm] + 0.102 tRNA(Tyr) [cytoplasm] + 0.2646 tRNA(Val) [cytoplasm] + biomass [cytoplasm]. yeast 6 biomass pseudoreaction, no gene assigned. Closed in the default model.
- 0.316 L-glutamate + 0.148 L-methionine + 0.388 L-alanine + 0.316 L-glutamine + 0.259 L-aspartate + 0.283 L-glycine + 0.229 L-arginine_C6H14N4O2 + 0.259 L-asparagine + 0.269 L-serine + 0.047 L-cysteine + 0.148 L-histidine + 0.21 L-isoleucine + 0.225 L-proline + 0.292 L-threonine + 0.047 L-tryptophan + 0.421 L-leucine + 0.334 L-lysine_C6H14N2O2 + 0.229 L-phenylalanine + 0.148 L-tyrosine + 0.292 L-valine -> protein in the cytoplasm. Amino acid composition, no gene assigned.
- 86.7881 H2O + 0.0757 AMP + 0.0383 dAMP + 0.093 GMP + 0.0578 CMP + 86.7881 ATP + 0.0623 UMP + 0.0032 trehalose + 0.4068 chitin + 0.0377 dCMP + 0.0377 dGMP + 0.0383 dTMP + 0.4415 (1-3)-beta-D-glucan + 0.1104 mannan + protein + lipids -> 86.7881 H+_p+1 + 86.7881 phosphate + 86.7881 ADP + biomass in the cytoplasm. xBIOMASS, no gene assigned.
- ATP + H2O -> phosphate + ADP in the cytoplasm. Non-growth associated maintenance (NGAM), no gene assigned.
- 0.472255 oleoyl-CoA + 0.002751 lauroyl-CoA + 0.001834 myristoyl-CoA + 0.17423 palmitoyl-CoA + 0.038514 stearoyl-CoA + 0.182483 linoleoyl-CoA + 0.078933 palmitoleoyl-CoA <-> 0.951 acyl-CoA in the endosomal membrane. Acyl-CoAs pool, no gene assigned.
- 0.002751 lauroyl-CoA + 0.001834 myristoyl-CoA + 0.17423 palmitoyl-CoA + 0.038514 stearoyl-CoA + 0.472255 oleoyl-CoA + 0.182483 linoleoyl-CoA + 0.078933 palmitoleoyl-CoA <-> 0.951 acyl-CoA in the lipid particle. Acyl-CoAs pool, no gene assigned.
- 0.472255 oleoyl-CoA + 0.002751 lauroyl-CoA + 0.001834 myristoyl-CoA + 0.17423 palmitoyl-CoA + 0.038514 stearoyl-CoA + 0.182483 linoleoyl-CoA + 0.078933 palmitoleoyl-CoA <-> 0.951 acyl-CoA in the mitochondrial membrane. Acyl-CoAs pool, no gene assigned.
- 0.003 laurate + 0.002 myristate + 0.19 palmitate + 0.042 stearate + 0.515 oleate + 0.199 linoleate <-> 0.951 fatty acid in the endosomal membrane. Fatty acids pool, no gene assigned.
- 0.515 oleate + 0.19 palmitate + 0.042 stearate + 0.003 laurate + 0.002 myristate + 0.199 linoleate <-> 0.951 fatty acid in the endosome. Fatty acids pool, no gene assigned.
- 0.003 laurate + 0.002 myristate + 0.19 palmitate + 0.042 stearate + 0.515 oleate + 0.199 linoleate <-> 0.951 fatty acid in the lipid particle. Fatty acids pool, no gene assigned.
- 21.176 ergosterol [cytoplasm] + 0.1 ergosteryl palmitoleate [lipid particle] + 0.305 ergosteryl oleate [lipid particle] + 1.967 phosphatidyl-L-serine [endosomal membrane] + 12.51 triglyceride [lipid particle] + 3.152 fatty acid [lipid particle] + 3.6 1-phosphatidyl-1D-myo-inositol [endosomal membrane] + 0.842 cardiolipin [mitochondrial membrane] + 10.101 phosphatidylethanolamine [lipid particle] + 14.24 phosphatidylcholine [lipid particle] + 3.399 phosphatidate [lipid particle] -> 1000 lipids [cytoplasm]. Lipids pool, no gene assigned.
- 0.003 laurate + 0.002 myristate + 0.19 palmitate + 0.042 stearate + 0.515 oleate + 0.199 linoleate <-> 0.951 fatty acid in the mitochondria. Fatty acids pool, no gene assigned.
- 0.19 palmitate + 0.042 stearate + 0.003 laurate + 0.002 myristate + 0.515 oleate + 0.199 linoleate <-> 0.951 fatty acid in the mitochondrial membrane. Fatty acids pool, no gene assigned.
Boundary reactions, cytoplasm, leaves the system: biomass.